SRR9222308.asm1 (Gibbons-Lab/2021_microbiome_course_data): Fatty acid synthesis
Organism: an organism or community that the file does not name
4 reactions and 6 genes.
The model file names no subsystems; reactions are grouped by the subsystem or pathway that their identifiers have in BiGG, VMH, KEGG or MetaCyc, so a group may be only a fragment of its pathway.

1. Fatty acid biosynthesis (n-C14:1) (FASC141ACP)
   Dodecanoyl-ACP (n-C12:0ACP) + 2 H+ + Malonyl-[acyl-carrier protein] + NADPH → Acyl carrier protein + CO2 + H2O + NADP+ + Cis-tetradec-7-enoyl-[acyl-carrier protein] (n-C14:1)  (cytosol)
   Genes: (k79_101_224 and k79_101_225 and k79_101_227 and k79_101_228) or (k79_101_224 and k79_101_225 and k79_101_226 and k79_101_227 and k79_101_228)

2. B-ketoacyl synthetase (octadecanoate) (KAS13), EC 2.3.1.41
   Acetyl-CoA + 23 H+ + 8 Malonyl CoA + 16 NADPH → 8 CO2 + 9 CoA + 7 H2O + 16 NADP+ + Octadecanoate (n-C18:0)  (cytosol)
   Genes: (k79_101_223 and k79_101_225 and k79_101_226 and k79_101_227) or (k79_101_223 and k79_101_225 and k79_101_226 and k79_101_227 and k79_101_228)

3. B-ketoacyl synthetase (n-C18:1) (KAS17)
   Acetyl-CoA + 22 H+ + 8 Malonyl CoA + 15 NADPH → 8 CO2 + 9 CoA + 7 H2O + 15 NADP+ + Octadecenoate (n-C18:1)  (cytosol)
   Genes: (k79_101_223 and k79_101_225 and k79_101_226 and k79_101_227) or (k79_101_223 and k79_101_225 and k79_101_226 and k79_101_227 and k79_101_228)

4. B-ketoacyl synthetase (n-C16:1) (KAS7)
   Acetyl-CoA + 19 H+ + 7 Malonyl CoA + 13 NADPH → 7 CO2 + 8 CoA + 6 H2O + Hexadecenoate (n-C16:1) + 13 NADP+  (cytosol)
   Genes: (k79_101_223 and k79_101_225 and k79_101_226 and k79_101_227) or (k79_101_223 and k79_101_225 and k79_101_226 and k79_101_227 and k79_101_228)